One subsystem of Bacteroides stercoris ATCC 43183 (cgj-tang/MAMBO_MCMC_run), a genome-scale metabolic model of Bacteroides stercoris ATCC 43183: 20 reactions and 21 genes.
The model file names no subsystems; reactions are grouped by the subsystem or pathway that their identifiers have in BiGG, VMH, KEGG or MetaCyc, so a group may be only a fragment of its pathway.

1. 3-deoxy-D-arabino-heptulosonate 7-phosphate synthetase, EC 4.1.2.15
   D-Erythrose 4-phosphate + H2O + Phosphoenolpyruvate -> 2-Dehydro-3-deoxy-D-arabino-heptonate 7-phosphate + phosphate  (cytosol)
   Genes: 0000000.0.peg.3254

2. 3-dehydroquinate synthase, EC 4.2.3.4
   2-Dehydro-3-deoxy-D-arabino-heptonate 7-phosphate -> 3-Dehydroquinate + phosphate  (cytosol)
   Genes: 0000000.0.peg.2984

3. 3-dehydroquinate dehydratase, irreversible, EC 4.2.1.10
   3-Dehydroquinate -> 3-Dehydroshikimate + H2O  (cytosol)
   Genes: 0000000.0.peg.1956

4. shikimate dehydrogenase, EC 1.1.1.25
   3-Dehydroshikimate + H+ + NADPH <-> NADP+ + Shikimate  (cytosol)
   Genes: 0000000.0.peg.3186

5. shikimate kinase, EC 2.7.1.71
   ATP + Shikimate -> ADP + H+ + Shikimate 5-phosphate  (cytosol)
   Genes: 449673.7.peg.2187

6. 3-phosphoshikimate 1-carboxyvinyltransferase, EC 2.5.1.19
   Phosphoenolpyruvate + Shikimate 5-phosphate <-> 5-O-(1-Carboxyvinyl)-3-phosphoshikimate + phosphate  (cytosol)
   Genes: 449673.7.peg.2993

7. chorismate synthase, EC 4.2.3.5
   5-O-(1-Carboxyvinyl)-3-phosphoshikimate -> chorismate + phosphate  (cytosol)
   Genes: 449673.7.peg.2790

8. anthranilate synthase, EC 4.1.3.27
   chorismate + L-glutamine -> anthranilate + L-glutamate(1-) + H+ + pyruvate  (cytosol)
   Genes: 449673.7.peg.653 and 449673.7.peg.654

9. anthranilate phosphoribosyltransferase, EC 2.4.2.18
   anthranilate + 5-Phospho-alpha-D-ribose 1-diphosphate -> Diphosphate + N-(5-Phospho-D-ribosyl)anthranilate  (cytosol)
   Genes: 449673.7.peg.655

10. phenylalanine transaminase, EC 2.6.1.58
   2-Oxoglutarate + L-phenylalanine <-> L-glutamate(1-) + keto-phenylpyruvate  (cytosol)
   Genes: 0000000.0.peg.1518 or 0000000.0.peg.3253

11. tyrosine transaminase, EC 2.6.1.5
   2-Oxoglutarate + L-tyrosine <-> 3-(4-hydroxyphenyl)pyruvate + L-glutamate(1-)  (cytosol)
   Genes: 0000000.0.peg.1518 or 0000000.0.peg.3253

12. indolepyruvate ferredoxin oxidoreductase (hydroxyphenylpyvurate), EC 1.2.7.8
   3-(4-hydroxyphenyl)pyruvate + CoA + Oxidized ferredoxin + H+ <-> CO2 + Reduced ferredoxin + 4-Hydroxyphenylacetyl-CoA  (cytosol)

13. indolepyruvate ferredoxin oxidoreductase (phenylpyvurate), EC 1.2.7.8
   CoA + Oxidized ferredoxin + H+ + keto-phenylpyruvate <-> CO2 + Reduced ferredoxin + phenylacetyl-CoA(4-)  (cytosol)

14. Tryptophanase (L-tryptophan), EC 4.1.99.1
   H2O + L-tryptophan <-> Indole + Ammonium + pyruvate  (cytosol)
   Genes: 0000000.0.peg.1539

15. chorismate mutase, EC 5.4.99.5
   chorismate -> Prephenate  (cytosol)
   Genes: 449673.7.peg.3254

16. prephenate dehydrogenase, EC 1.3.1.12
   NAD+ + Prephenate -> 3-(4-hydroxyphenyl)pyruvate + CO2 + NADH  (cytosol)
   Genes: 449673.7.peg.3255

17. PrephenateNADP+ oxidoreductase(decarboxylating), EC 1.3.1.13
   NADP+ + Prephenate -> 3-(4-hydroxyphenyl)pyruvate + CO2 + NADPH  (cytosol)
   Genes: 0000000.0.peg.3255

18. prephenate dehydratase, EC 4.2.1.51
   H+ + Prephenate -> CO2 + H2O + keto-phenylpyruvate  (cytosol)
   Genes: 449673.7.peg.3252

19. indole-3-glycerol-phosphate synthase, EC 4.1.1.48
   1-(2-Carboxyphenylamino)-1-deoxy-D-ribulose 5-phosphate + H+ -> C-(3-Indolyl)-glycerol 3-phosphate + CO2 + H2O  (cytosol)
   Genes: 449673.7.peg.656

20. tryptophan synthase (indoleglycerol phosphate), EC 4.2.1.20
   C-(3-Indolyl)-glycerol 3-phosphate + L-serine -> Glyceraldehyde 3-phosphate + H2O + L-tryptophan  (cytosol)
   Genes: 449673.7.peg.2630 or (449673.7.peg.652 and 449673.7.peg.658)

Subsystem: Tyrosine, Tryptophan, and Phenylalanine Metabolism